Organism: Rattus norvegicus
Category: Metabolite Pathway / Metabolic

Description
Phosphatidylethanolamines (PE) are a class of phospholipids that incorporate a phosphoric acid headgroup into a diacylglycerol backbone. They are the second most abundant phospholipid in eukaryotic cell membranes, and contrary to phosphatidylcholine, it is concentrated with phosphatidylserine in the cell membrane's inner leaflet. In the visualization, all enzymes that are dark green in colour are membrane-localized. The first pathway synthesizes phosphatidylethanolamine from ethanolamine via the Kennedy pathway. First, the cytosol-localized enzyme choline/ethanolamine kinase catalyzes the conversion of choline into phosphocholine. Second, choline-phosphate cytidylyltransferase, localized to the endoplasmic reticulum membrane, catalyzes the conversion of phosphocholine to CDP-choline. Last, choline/ethanolaminephosphotransferase catalyzes phosphatidylcholine biosynthesis from CDP-choline. It requires either magnesium or manganese ions as cofactors. Phosphatidylethanolamine is also synthesized from phosphatidylserine at the mitochondrial inner membrane by phosphatidylserine decarboxylase. Phosphatidylserine, itself, is synthesized using a base-exchange reaction with phosphatidylcholine. This reaction is catalyzed by phosphatidylserine synthase which is located in the endoplasmic reticulum membrane.

Steps
1. L-Serine + PC(20:4(5Z,8Z,11Z,14Z)/20:4(8Z,11Z,14Z,17Z)) => Choline + PS(20:4(5Z,8Z,11Z,14Z)/20:4(8Z,11Z,14Z,17Z)); enzyme: Phosphatidylserine synthase 1 (Ptdss1); EC 2.7.8.-
2. Transport: PS(20:4(5Z,8Z,11Z,14Z)/20:4(8Z,11Z,14Z,17Z)) [Endoplasmic Reticulum Membrane] => PS(20:4(5Z,8Z,11Z,14Z)/20:4(8Z,11Z,14Z,17Z)) [Mitochondrial Inner Membrane]
3. PS(20:4(5Z,8Z,11Z,14Z)/20:4(8Z,11Z,14Z,17Z)) => Carbon dioxide + PE(20:4(5Z,8Z,11Z,14Z)/20:4(8Z,11Z,14Z,17Z)); enzyme: Phosphatidylserine decarboxylase proenzyme, mitochondrial (Pisd)
4. Transport: PE(20:4(5Z,8Z,11Z,14Z)/20:4(8Z,11Z,14Z,17Z)) [Endoplasmic Reticulum Membrane] => PE(20:4(5Z,8Z,11Z,14Z)/20:4(8Z,11Z,14Z,17Z)) [Mitochondrial Inner Membrane]
5. Ethanolamine + Adenosine triphosphate => Adenosine diphosphate + Hydrogen Ion + O-Phosphoethanolamine; enzyme: Choline/ethanolamine kinase (Chka); EC 2.7.1.82
6. Cytidine triphosphate + O-Phosphoethanolamine => CDP-Ethanolamine + Pyrophosphate; enzyme: Ethanolamine-phosphate cytidylyltransferase (Pcyt2); EC 2.7.7.14
7. CDP-Ethanolamine + DG(20:4(5Z,8Z,11Z,14Z)/20:4(8Z,11Z,14Z,17Z)/0:0) => Cytidine monophosphate + PE(20:4(5Z,8Z,11Z,14Z)/20:4(8Z,11Z,14Z,17Z)); enzyme: Cholinephosphotransferase 1 (Chpt1)

Linked pathways
Phosphatidylcholine Biosynthesis via PC(20:4(5Z,8Z,11Z,14Z)/20:4(8Z,11Z,14Z,17Z))

Proteins
Phosphatidylserine decarboxylase proenzyme, mitochondrial (Pisd, D3ZAW2); Phosphatidylserine synthase 1 (Ptdss1, Q5PQL5); Ethanolamine-phosphate cytidylyltransferase (Pcyt2, O88637); Choline kinase alpha (Chka, Q01134); Cholinephosphotransferase 1 (Chpt1, Q66H21)

Metabolites
Adenosine diphosphate; Adenosine triphosphate; CDP-Ethanolamine; Carbon dioxide; Choline; Cytidine monophosphate; Cytidine triphosphate; DG(20:4(5Z,8Z,11Z,14Z)/20:4(8Z,11Z,14Z,17Z)/0:0); Ethanolamine; Hydrogen Ion; L-Serine; O-Phosphoethanolamine; PC(20:4(5Z,8Z,11Z,14Z)/20:4(8Z,11Z,14Z,17Z)); PE(20:4(5Z,8Z,11Z,14Z)/20:4(8Z,11Z,14Z,17Z)); PS(20:4(5Z,8Z,11Z,14Z)/20:4(8Z,11Z,14Z,17Z)); Pyrophosphate

References
PMID 15057822, PMID 15632090, PMID 22673903, PMID 15489334, PMID 6862014, PMID 2618245

Pathway: Phosphatidylethanolamine Biosynthesis PE(20:4(5Z,8Z,11Z,14Z)/20:4(8Z,11Z,14Z,17Z)) (SMP0087838, PW088857)